A KEGG organism pathway
Organism: Halalkaliarchaeum sp. AArc-CO (Prokaryotes > Archaea > Methanobacteriota > Halalkaliarchaeum) (part 1 of 5)
Derived from the reference map by orthology, which does not show that the pathway is active here.

Reaction sequence 1 (genes listed for only part of it)
1. Acetyl-CoA + Oxaloacetate <=> Citrate. Citrate + CoA <=> Acetyl-CoA + H2O + Oxaloacetate (R00351, EC 2.3.3.5). Catalysed by 2-methylcitrate synthase: gltA (AArcCO_2237).
2. Citrate <=> Isocitrate. Citrate <=> cis-Aconitate + H2O (R01325, EC 4.2.1.3). Catalysed by aconitate hydratase A / 2-methylisocitrate dehydratase: acnA (AArcCO_0934), acnA2 (AArcCO_2928). Then: Isocitrate <=> cis-Aconitate + H2O (R01900, EC 4.2.1.3). Catalysed by aconitate hydratase A / 2-methylisocitrate dehydratase: acnA, acnA2. Alternatively: Citrate <=> Isocitrate (R01324, EC 4.2.1.3). Catalysed by aconitate hydratase A / 2-methylisocitrate dehydratase: acnA, acnA2.
3. Isocitrate <=> 2-Oxoglutarate. Isocitrate + NADP+ <=> Oxalosuccinate + NADPH + H+ (R01899, EC 1.1.1.42). Catalysed by isocitrate dehydrogenase: icd (AArcCO_1833). Then: Oxalosuccinate <=> 2-Oxoglutarate + CO2 (R00268, EC 1.1.1.42). Catalysed by isocitrate dehydrogenase: icd. Alternatively: Isocitrate + NADP+ <=> 2-Oxoglutarate + CO2 + NADPH + H+ (R00267, EC 1.1.1.42). Catalysed by isocitrate dehydrogenase: icd.
4. 2-Oxoglutarate + Enzyme N6-(lipoyl)lysine => [Dihydrolipoyllysine-residue succinyltransferase] S-succinyldihydrolipoyllysine. Reaction R00621 then R03316 or R01700. No gene is listed for this step.
5. [Dihydrolipoyllysine-residue succinyltransferase] S-succinyldihydrolipoyllysine => Succinyl-CoA + Enzyme N6-(dihydrolipoyl)lysine. Reaction R02570. No gene is listed for this step.
6. Enzyme N6-(dihydrolipoyl)lysine <=> Enzyme N6-(lipoyl)lysine. Enzyme N6-(dihydrolipoyl)lysine + NAD+ <=> Enzyme N6-(lipoyl)lysine + NADH + H+ (R07618, EC 1.8.1.4). Catalysed by dihydrolipoyl dehydrogenase: lpd2 (AArcCO_2224).
Alternative to steps 4-5: 2-Oxoglutarate <=> Succinyl-CoA. 2 Reduced ferredoxin + Succinyl-CoA + CO2 + 2 H+ <=> 2 Oxidized ferredoxin + 2-Oxoglutarate + CoA (R01197, EC 1.2.7.11, 1.2.7.3). Catalysed by 2-oxoglutarate/2-oxoacid ferredoxin oxidoreductase subunit alpha: porA2 (AArcCO_0213), porA4 (AArcCO_0358); 2-oxoglutarate/2-oxoacid ferredoxin oxidoreductase subunit beta: porB2 (AArcCO_0214), porB4 (AArcCO_0359); 2-oxoglutarate ferredoxin oxidoreductase subunit delta: AArcCO_0212; 2-oxoglutarate ferredoxin oxidoreductase subunit gamma: porG2 (AArcCO_0215).
7. Succinyl-CoA <=> Succinate. ATP + Succinate + CoA <=> ADP + Orthophosphate + Succinyl-CoA (R00405, EC 6.2.1.5). Catalysed by succinyl-CoA synthetase alpha subunit: sucD (AArcCO_0713); succinyl-CoA synthetase beta subunit: sucC (AArcCO_0712).
8. Succinate <=> Fumarate. Quinone + Succinate <=> Hydroquinone + Fumarate (R02164, EC 1.3.5.1). Catalysed by succinate dehydrogenase flavoprotein subunit: sdhA (AArcCO_0754), sdhA2 (AArcCO_0755); succinate dehydrogenase iron-sulfur subunit: frdB (AArcCO_0753); succinate dehydrogenase cytochrome b subunit: sdhC (AArcCO_0751); succinate dehydrogenase membrane anchor subunit: sdhD (AArcCO_0752).
9. Fumarate <=> (S)-Malate. (S)-Malate <=> Fumarate + H2O (R01082, EC 4.2.1.2). Catalysed by fumarate hydratase, class II: fumC (AArcCO_2516).
10. (S)-Malate <=> Oxaloacetate. (S)-Malate + NAD+ <=> Oxaloacetate + NADH + H+ (R00342, EC 1.1.1.37). Catalysed by malate dehydrogenase: mdh (AArcCO_0189).

Reaction sequence 2
1. Pyruvate <=> (S)-2-Acetolactate. (S)-2-Acetolactate + CO2 <=> 2 Pyruvate (R00226, EC 2.2.1.6). Catalysed by acetolactate synthase I/II/III large subunit: ilvB (AArcCO_1090); acetolactate synthase I/III small subunit: ilvH (AArcCO_1091).
2. (S)-2-Acetolactate <=> 3-Hydroxy-3-methyl-2-oxobutanoic acid (R05071, EC 1.1.1.86). Catalysed by ketol-acid reductoisomerase: ilvC (AArcCO_1092).
3. 3-Hydroxy-3-methyl-2-oxobutanoic acid => (R)-2,3-Dihydroxy-3-methylbutanoate. (R)-2,3-Dihydroxy-3-methylbutanoate + NADP+ <=> 3-Hydroxy-3-methyl-2-oxobutanoic acid + NADPH + H+ (R04440, EC 1.1.1.86). Catalysed by ketol-acid reductoisomerase: ilvC.
Alternative to steps 2-3: (S)-2-Acetolactate => (R)-2,3-Dihydroxy-3-methylbutanoate. (R)-2,3-Dihydroxy-3-methylbutanoate + NADP+ <=> (S)-2-Acetolactate + NADPH + H+ (R04439, EC 1.1.1.86). Catalysed by ketol-acid reductoisomerase: ilvC.
4. (R)-2,3-Dihydroxy-3-methylbutanoate <=> 3-Methyl-2-oxobutanoic acid. (R)-2,3-Dihydroxy-3-methylbutanoate <=> 3-Methyl-2-oxobutanoic acid + H2O (R04441, EC 4.2.1.9). Catalysed by dihydroxy-acid dehydratase: ilvD (AArcCO_1195).
5. 3-Methyl-2-oxobutanoic acid <=> L-Valine. L-Valine + 2-Oxoglutarate <=> 3-Methyl-2-oxobutanoic acid + L-Glutamate (R01214, EC 2.6.1.42). Catalysed by branched-chain amino acid aminotransferase: ilvE (AArcCO_0078), ilvE2 (AArcCO_0182).
6. New starting compound: 2-Oxobutanoate <=> (S)-2-Aceto-2-hydroxybutanoate. Pyruvate + 2-Oxobutanoate <=> (S)-2-Aceto-2-hydroxybutanoate + CO2 (R08648, EC 2.2.1.6). Catalysed by acetolactate synthase I/II/III large subunit: ilvB; acetolactate synthase I/III small subunit: ilvH.
7. (S)-2-Aceto-2-hydroxybutanoate <=> (R)-3-Hydroxy-3-methyl-2-oxopentanoate (R05069, EC 1.1.1.86). Catalysed by ketol-acid reductoisomerase: ilvC.
8. (R)-3-Hydroxy-3-methyl-2-oxopentanoate => (R)-2,3-Dihydroxy-3-methylpentanoate. (R)-2,3-Dihydroxy-3-methylpentanoate + NADP+ <=> (R)-3-Hydroxy-3-methyl-2-oxopentanoate + NADPH + H+ (R05068, EC 1.1.1.86). Catalysed by ketol-acid reductoisomerase: ilvC.
9. (R)-2,3-Dihydroxy-3-methylpentanoate <=> (S)-3-Methyl-2-oxopentanoic acid. (R)-2,3-Dihydroxy-3-methylpentanoate <=> (S)-3-Methyl-2-oxopentanoic acid + H2O (R05070, EC 4.2.1.9). Catalysed by dihydroxy-acid dehydratase: ilvD.
10. (S)-3-Methyl-2-oxopentanoic acid <=> L-Isoleucine. L-Isoleucine + 2-Oxoglutarate <=> (S)-3-Methyl-2-oxopentanoic acid + L-Glutamate (R02199, EC 2.6.1.42). Catalysed by branched-chain amino acid aminotransferase: ilvE, ilvE2.

Reaction sequence 3
1. 5-Phospho-alpha-D-ribose 1-diphosphate + L-Glutamine <=> 5-Phosphoribosylamine. 5-Phosphoribosylamine + Diphosphate + L-Glutamate <=> L-Glutamine + 5-Phospho-alpha-D-ribose 1-diphosphate + H2O (R01072, EC 2.4.2.14). Catalysed by amidophosphoribosyltransferase: purF (AArcCO_1160).
2. 5-Phosphoribosylamine <=> 5'-Phosphoribosylglycinamide. ATP + 5-Phosphoribosylamine + Glycine <=> ADP + Orthophosphate + 5'-Phosphoribosylglycinamide (R04144, EC 6.3.4.13). Catalysed by phosphoribosylamine---glycine ligase: purD (AArcCO_0809), purD3 (AArcCO_1253).
3. 5'-Phosphoribosylglycinamide <=> 5'-Phosphoribosyl-N-formylglycinamide. 10-Formyltetrahydrofolate + 5'-Phosphoribosylglycinamide <=> Tetrahydrofolate + 5'-Phosphoribosyl-N-formylglycinamide (R04325, EC 2.1.2.2). Catalysed by phosphoribosylglycinamide/phosphoribosylaminoimidazolecarboxamide formyltransferase: purH (AArcCO_1695).
4. 5'-Phosphoribosyl-N-formylglycinamide <=> 2-(Formamido)-N1-(5'-phosphoribosyl)acetamidine. ATP + 5'-Phosphoribosyl-N-formylglycinamide + L-Glutamine + H2O <=> ADP + Orthophosphate + 2-(Formamido)-N1-(5'-phosphoribosyl)acetamidine + L-Glutamate (R04463, EC 6.3.5.3). Catalysed by phosphoribosylformylglycinamidine synthase subunit PurS: purS (AArcCO_2805); phosphoribosylformylglycinamidine synthase subunit PurQ / glutaminase: purL2 (AArcCO_2806); phosphoribosylformylglycinamidine synthase subunit PurL: purL (AArcCO_2181).
5. 2-(Formamido)-N1-(5'-phosphoribosyl)acetamidine <=> Aminoimidazole ribotide. ATP + 2-(Formamido)-N1-(5'-phosphoribosyl)acetamidine <=> ADP + Orthophosphate + Aminoimidazole ribotide (R04208, EC 6.3.3.1). Catalysed by phosphoribosylformylglycinamidine cyclo-ligase: purM (AArcCO_1120).
6. Aminoimidazole ribotide <=> 5-Carboxyamino-1-(5-phospho-D-ribosyl)imidazole. ATP + Aminoimidazole ribotide + HCO3- <=> ADP + Orthophosphate + 5-Carboxyamino-1-(5-phospho-D-ribosyl)imidazole (R07404, EC 6.3.4.18). Catalysed by 5-(carboxyamino)imidazole ribonucleotide synthase: purK (AArcCO_2275).
7. 5-Carboxyamino-1-(5-phospho-D-ribosyl)imidazole <=> 1-(5-Phospho-D-ribosyl)-5-amino-4-imidazolecarboxylate (R07405, EC 5.4.99.18). Catalysed by 5-(carboxyamino)imidazole ribonucleotide mutase: purE (AArcCO_2274).
8. 1-(5-Phospho-D-ribosyl)-5-amino-4-imidazolecarboxylate <=> 1-(5'-Phosphoribosyl)-5-amino-4-(N-succinocarboxamide)-imidazole. ATP + 1-(5-Phospho-D-ribosyl)-5-amino-4-imidazolecarboxylate + L-Aspartate <=> ADP + Orthophosphate + 1-(5'-Phosphoribosyl)-5-amino-4-(N-succinocarboxamide)-imidazole (R04591, EC 6.3.2.6). Catalysed by phosphoribosylaminoimidazole-succinocarboxamide synthase: purC (AArcCO_2021).
9. 1-(5'-Phosphoribosyl)-5-amino-4-(N-succinocarboxamide)-imidazole <=> 1-(5'-Phosphoribosyl)-5-amino-4-imidazolecarboxamide. 1-(5'-Phosphoribosyl)-5-amino-4-(N-succinocarboxamide)-imidazole <=> Fumarate + 1-(5'-Phosphoribosyl)-5-amino-4-imidazolecarboxamide (R04559, EC 4.3.2.2). Catalysed by adenylosuccinate lyase: purB (AArcCO_1694).
10. 1-(5'-Phosphoribosyl)-5-amino-4-imidazolecarboxamide <=> 1-(5'-Phosphoribosyl)-5-formamido-4-imidazolecarboxamide. 10-Formyltetrahydrofolate + 1-(5'-Phosphoribosyl)-5-amino-4-imidazolecarboxamide <=> Tetrahydrofolate + 1-(5'-Phosphoribosyl)-5-formamido-4-imidazolecarboxamide (R04560, EC 2.1.2.3). Catalysed by phosphoribosylglycinamide/phosphoribosylaminoimidazolecarboxamide formyltransferase: purH.
11. 1-(5'-Phosphoribosyl)-5-formamido-4-imidazolecarboxamide <=> IMP. IMP + H2O <=> 1-(5'-Phosphoribosyl)-5-formamido-4-imidazolecarboxamide (R01127, EC 3.5.4.10). Catalysed by IMP cyclohydrolase: purO (AArcCO_2836).

Reaction sequence 4 (genes listed for only part of it)
1. Acetyl-CoA <=> Acetoacetyl-CoA. 2 Acetyl-CoA <=> CoA + Acetoacetyl-CoA (R00238, EC 2.3.1.16, 2.3.1.9). Catalysed by acetyl-CoA C-acetyltransferase: paaJ (AArcCO_1644), paaJ2 (AArcCO_2135); acetyl-CoA acyltransferase: paaJ3 (AArcCO_2238).
2. Acetoacetyl-CoA + Acetyl-CoA <=> (S)-3-Hydroxy-3-methylglutaryl-CoA. (S)-3-Hydroxy-3-methylglutaryl-CoA + CoA <=> Acetyl-CoA + H2O + Acetoacetyl-CoA (R01978, EC 2.3.3.10). Catalysed by hydroxymethylglutaryl-CoA synthase: pksG (AArcCO_0282).
3. (S)-3-Hydroxy-3-methylglutaryl-CoA <=> (R)-Mevalonate. (R)-Mevalonate + CoA + 2 NADP+ <=> (S)-3-Hydroxy-3-methylglutaryl-CoA + 2 NADPH + 2 H+ (R02082, EC 1.1.1.34). Catalysed by hydroxymethylglutaryl-CoA reductase (NADPH): hmg1 (AArcCO_1193).
4. (R)-Mevalonate <=> (R)-5-Phosphomevalonate. ATP + (R)-Mevalonate <=> ADP + (R)-5-Phosphomevalonate (R02245, EC 2.7.1.36). Catalysed by mevalonate kinase: erg12 (AArcCO_1181).
5. (R)-5-Phosphomevalonate <=> trans-Anhydromevalonate 5-phosphate. (R)-5-Phosphomevalonate <=> trans-Anhydromevalonate 5-phosphate + H2O (R12894, EC 4.2.1.182). Catalysed by phosphomecalonate degydratase small subunit: AArcCO_0146; phosphomecalonate degydratase large subunit: AArcCO_0145.
6. trans-Anhydromevalonate 5-phosphate <=> Isopentenyl phosphate. trans-Anhydromevalonate 5-phosphate <=> Isopentenyl phosphate + CO2 (R12895, EC 4.1.1.126). Catalysed by flavin prenyltransferase: ubiX (AArcCO_0147); anhydromevalonate phosphate decarboxylase: ubiD (AArcCO_0144).
Alternative to steps 5-6: (R)-5-Phosphomevalonate <=> Isopentenyl phosphate. (R)-5-Phosphomevalonate + ATP <=> Isopentenyl phosphate + ADP + Orthophosphate + CO2 (R10561, EC 4.1.1.99). Catalysed by phosphomevalonate decarboxylase: mvd1 (AArcCO_2522).
7. From the product of step 3: (R)-Mevalonate <=> (R)-Mevalonate 3-phosphate. Reaction R10779. No gene is listed for this step.
8. (R)-Mevalonate 3-phosphate <=> (R)-Mevalonate 3,5-bisphosphate. Reaction R10780. No gene is listed for this step.
9. (R)-Mevalonate 3,5-bisphosphate <=> Isopentenyl phosphate. Reaction R10781. No gene is listed for this step.
10. Isopentenyl phosphate <=> Isopentenyl diphosphate. ATP + Isopentenyl phosphate <=> ADP + Isopentenyl diphosphate (R10093, EC 2.7.4.26). Catalysed by isopentenyl phosphate kinase: AArcCO_1182.
11. Isopentenyl diphosphate <=> Dimethylallyl diphosphate (R01123, EC 5.3.3.2). Catalysed by isopentenyl-diphosphate Delta-isomerase: lldD (AArcCO_1328), idi (AArcCO_1422).

Reaction sequence 5 (genes listed for only part of it)
1. Uridine <=> alpha-D-Ribose 1-phosphate. Uridine + Orthophosphate <=> Uracil + alpha-D-Ribose 1-phosphate (R01876, EC 2.4.2.3). Catalysed by uridine phosphorylase: udp2 (AArcCO_1751).
2. New starting compound: Guanosine <=> alpha-D-Ribose 1-phosphate. Guanosine + Orthophosphate <=> Guanine + alpha-D-Ribose 1-phosphate (R02147, EC 2.4.2.15). Catalysed by guanosine phosphorylase: udp (AArcCO_1066).
3. alpha-D-Ribose 1-phosphate <=> D-Ribose 1,5-bisphosphate. alpha-D-Ribose 1-phosphate + ATP <=> D-Ribose 1,5-bisphosphate + ADP (R13089, EC 2.7.1.239). Catalysed by alpha-D-ribose-1-phosphate 5-kinase (ATP): rbsK2 (AArcCO_0939).
4. New starting compound: AMP <=> D-Ribose 1,5-bisphosphate. AMP + Orthophosphate <=> Adenine + D-Ribose 1,5-bisphosphate (R10836, EC 2.4.2.57). Catalysed by AMP phosphorylase: deoA (AArcCO_1845).
5. New starting compound: CMP <=> D-Ribose 1,5-bisphosphate. CMP + Orthophosphate <=> Cytosine + D-Ribose 1,5-bisphosphate (R10837, EC 2.4.2.57). Catalysed by AMP phosphorylase: deoA.
6. New starting compound: UMP <=> D-Ribose 1,5-bisphosphate. UMP + Orthophosphate <=> Uracil + D-Ribose 1,5-bisphosphate (R10838, EC 2.4.2.57). Catalysed by AMP phosphorylase: deoA.
7. D-Ribose 1,5-bisphosphate <=> D-Ribulose 1,5-bisphosphate (R10555, EC 5.3.1.29). Catalysed by ribose 1,5-bisphosphate isomerase: gcd2-3 (AArcCO_0940).
8. D-Ribulose 1,5-bisphosphate <=> 3-Phospho-D-glycerate. D-Ribulose 1,5-bisphosphate + Oxygen <=> 3-Phospho-D-glycerate + 2-Phosphoglycolate (R03140, EC 4.1.1.39). Catalysed by ribulose-bisphosphate carboxylase large chain: rbcL (AArcCO_0987).
9. From the product of step 7: D-Ribulose 1,5-bisphosphate <=> D-Ribulose 1-phosphate. Reaction R13090. No gene is listed for this step.
10. D-Ribulose 1-phosphate <=> Glycerone phosphate. Reaction R12696. No gene is listed for this step.

Reaction sequence 6
1. Glycerone phosphate <=> D-Glyceraldehyde 3-phosphate. D-Glyceraldehyde 3-phosphate <=> Glycerone phosphate (R01015, EC 5.3.1.1). Catalysed by triosephosphate isomerase (TIM): tpiA (AArcCO_2307).
2. D-Glyceraldehyde 3-phosphate <=> 3-Phospho-D-glyceroyl phosphate. D-Glyceraldehyde 3-phosphate + Orthophosphate + NAD+ <=> 3-Phospho-D-glyceroyl phosphate + NADH + H+ (R01061, EC 1.2.1.12, 1.2.1.59). Catalysed by glyceraldehyde 3-phosphate dehydrogenase (phosphorylating): gapA (AArcCO_0472); glyceraldehyde-3-phosphate dehydrogenase (NAD(P)+) (phosphorylating): gapA2 (AArcCO_0706). Alternatively: D-Glyceraldehyde 3-phosphate + Orthophosphate + NADP+ <=> 3-Phospho-D-glyceroyl phosphate + NADPH + H+ (R01063, EC 1.2.1.59). Catalysed by glyceraldehyde-3-phosphate dehydrogenase (NAD(P)+) (phosphorylating): gapA2.
3. 3-Phospho-D-glyceroyl phosphate <=> 3-Phospho-D-glycerate. ATP + 3-Phospho-D-glycerate <=> ADP + 3-Phospho-D-glyceroyl phosphate (R01512, EC 2.7.2.3). Catalysed by phosphoglycerate kinase: pgk (AArcCO_0473).
4. 3-Phospho-D-glycerate <=> 2-Phospho-D-glycerate. 2-Phospho-D-glycerate <=> 3-Phospho-D-glycerate (R01518, EC 5.4.2.12). Catalysed by 2,3-bisphosphoglycerate-independent phosphoglycerate mutase: gpmI (AArcCO_1061).
5. 2-Phospho-D-glycerate <=> Phosphoenolpyruvate. 2-Phospho-D-glycerate <=> Phosphoenolpyruvate + H2O (R00658, EC 4.2.1.11). Catalysed by enolase 1/2/3: eno (AArcCO_1174).
6. Phosphoenolpyruvate <=> Pyruvate. ATP + Pyruvate <=> ADP + Phosphoenolpyruvate (R00200, EC 2.7.1.40). Catalysed by pyruvate kinase: pykF (AArcCO_1254).

Reaction sequence 7
1. Chorismate <=> Anthranilate. Chorismate + Ammonia <=> Anthranilate + Pyruvate + H2O (R00985, EC 4.1.3.27). Catalysed by anthranilate synthase component I: trpE (AArcCO_0080), trpE2 (AArcCO_0652); anthranilate synthase component II: pabA (AArcCO_0079), pabA2 (AArcCO_0653). Alternatively: Chorismate + L-Glutamine <=> Anthranilate + Pyruvate + L-Glutamate (R00986, EC 4.1.3.27). Catalysed by anthranilate synthase component I: trpE, trpE2; anthranilate synthase component II: pabA, pabA2.
2. Anthranilate <=> N-(5-Phospho-D-ribosyl)anthranilate. N-(5-Phospho-D-ribosyl)anthranilate + Diphosphate <=> Anthranilate + 5-Phospho-alpha-D-ribose 1-diphosphate (R01073, EC 2.4.2.18). Catalysed by anthranilate phosphoribosyltransferase: trpD (AArcCO_0650).
3. N-(5-Phospho-D-ribosyl)anthranilate <=> 1-(2-Carboxyphenylamino)-1-deoxy-D-ribulose 5-phosphate (R03509, EC 5.3.1.24). Catalysed by phosphoribosylanthranilate isomerase: trpF (AArcCO_0651).
4. 1-(2-Carboxyphenylamino)-1-deoxy-D-ribulose 5-phosphate <=> Indoleglycerol phosphate. 1-(2-Carboxyphenylamino)-1-deoxy-D-ribulose 5-phosphate <=> Indoleglycerol phosphate + CO2 + H2O (R03508, EC 4.1.1.48). Catalysed by indole-3-glycerol phosphate synthase: trpC (AArcCO_2296).
5. Indoleglycerol phosphate <=> L-Tryptophan. L-Serine + Indoleglycerol phosphate <=> L-Tryptophan + D-Glyceraldehyde 3-phosphate + H2O (R02722, EC 4.2.1.20). Catalysed by tryptophan synthase alpha chain: trpA (AArcCO_2294); tryptophan synthase beta chain: trpB (AArcCO_0703), trpB2 (AArcCO_2295).

Reaction sequence 8
1. L-Glutamine <=> Carbamoyl phosphate. 2 ATP + L-Glutamine + HCO3- + H2O <=> 2 ADP + Orthophosphate + L-Glutamate + Carbamoyl phosphate (R00575, EC 6.3.5.5). Catalysed by carbamoyl-phosphate synthase large subunit: carB (AArcCO_1897); carbamoyl-phosphate synthase small subunit: carA (AArcCO_1420).
2. Carbamoyl phosphate <=> N-Carbamoyl-L-aspartate. Carbamoyl phosphate + L-Aspartate <=> Orthophosphate + N-Carbamoyl-L-aspartate (R01397, EC 2.1.3.2). Catalysed by aspartate carbamoyltransferase catalytic subunit: pyrB (AArcCO_2520); aspartate carbamoyltransferase regulatory subunit: pyrI (AArcCO_2519).
3. N-Carbamoyl-L-aspartate <=> (S)-Dihydroorotate. (S)-Dihydroorotate + H2O <=> N-Carbamoyl-L-aspartate (R01993, EC 3.5.2.3). Catalysed by dihydroorotase: allB (AArcCO_2614).
4. (S)-Dihydroorotate <=> Orotate. (S)-Dihydroorotate + Quinone <=> Orotate + Hydroquinone (R01868, EC 1.3.5.2). Catalysed by dihydroorotate dehydrogenase: pyrD (AArcCO_2665).
5. Orotate + 5-Phospho-alpha-D-ribose 1-diphosphate <=> Orotidine 5'-phosphate. Orotidine 5'-phosphate + Diphosphate <=> Orotate + 5-Phospho-alpha-D-ribose 1-diphosphate (R01870, EC 2.4.2.10). Catalysed by orotate phosphoribosyltransferase: pyrE (AArcCO_3009).
6. Orotidine 5'-phosphate <=> UMP. Orotidine 5'-phosphate <=> UMP + CO2 (R00965, EC 4.1.1.23). Catalysed by orotidine-5'-phosphate decarboxylase: pyrF (AArcCO_0884).

Reaction sequence 9
1. L-Aspartate <=> 4-Phospho-L-aspartate. ATP + L-Aspartate <=> ADP + 4-Phospho-L-aspartate (R00480, EC 2.7.2.4). Catalysed by aspartate kinase: lysC (AArcCO_3069).
2. 4-Phospho-L-aspartate <=> L-Aspartate 4-semialdehyde. L-Aspartate 4-semialdehyde + Orthophosphate + NADP+ <=> 4-Phospho-L-aspartate + NADPH + H+ (R02291, EC 1.2.1.11). Catalysed by aspartate-semialdehyde dehydrogenase: asd (AArcCO_1826).
3. L-Aspartate 4-semialdehyde <=> L-Homoserine. L-Homoserine + NAD+ <=> L-Aspartate 4-semialdehyde + NADH + H+ (R01773, EC 1.1.1.3). Catalysed by homoserine dehydrogenase: thrA (AArcCO_2529). Alternatively: L-Homoserine + NADP+ <=> L-Aspartate 4-semialdehyde + NADPH + H+ (R01775, EC 1.1.1.3). Catalysed by homoserine dehydrogenase: thrA.
4. L-Homoserine <=> O-Phospho-L-homoserine. ATP + L-Homoserine <=> ADP + O-Phospho-L-homoserine (R01771, EC 2.7.1.39). Catalysed by homoserine kinase: thrB (AArcCO_1462).
5. O-Phospho-L-homoserine <=> L-Threonine. O-Phospho-L-homoserine + H2O <=> L-Threonine + Orthophosphate (R01466, EC 4.2.3.1). Catalysed by threonine synthase: thrC (AArcCO_0195), thrC3 (AArcCO_1294), thrC4 (AArcCO_1566), thrC5 (AArcCO_2624).

Reaction sequence 10
1. D-Gluconic acid <=> 2-Dehydro-3-deoxy-D-gluconate. D-Gluconic acid <=> 2-Dehydro-3-deoxy-D-gluconate + H2O (R01538, EC 4.2.1.140). Catalysed by gluconate/galactonate dehydratase: rspA2 (AArcCO_0893).
2. 2-Dehydro-3-deoxy-D-gluconate <=> 2-Dehydro-3-deoxy-6-phospho-D-gluconate. ATP + 2-Dehydro-3-deoxy-D-gluconate <=> ADP + 2-Dehydro-3-deoxy-6-phospho-D-gluconate (R01541, EC 2.7.1.178, 2.7.1.45). Catalysed by 2-dehydro-3-deoxygluconokinase: rbsK (AArcCO_0152); 2-dehydro-3-deoxyglucono/galactono-kinase: rbsK (AArcCO_0152), rbsK4 (AArcCO_1659).
3. 2-Dehydro-3-deoxy-6-phospho-D-gluconate <=> D-Glyceraldehyde 3-phosphate + Pyruvate (R05605, EC 4.1.2.14, 4.1.2.55). Catalysed by 2-dehydro-3-deoxy-phosphogluconate/2-dehydro-3-deoxy-6-phosphogalactonate aldolase: eda (AArcCO_0782).
4. D-Glyceraldehyde 3-phosphate <=> 3-Phospho-D-glyceroyl phosphate. Reaction R01061 (gapA, gapA2), as in step 2 of reaction sequence 6. Alternatively: Reaction R01063 (gapA2), as in step 2 of reaction sequence 6.
5. 3-Phospho-D-glyceroyl phosphate <=> 3-Phospho-D-glycerate. Reaction R01512 (pgk), as in step 3 of reaction sequence 6.

Reaction sequence 11
1. Lycopene <=> Dihydroisopentenyldehydrorhodopin. Dimethylallyl diphosphate + Lycopene + H2O <=> Dihydroisopentenyldehydrorhodopin + Diphosphate (R12285, EC 2.5.1.150). Catalysed by lycopene elongase/hydratase (dihydrobisanhydrobacterioruberin-forming): ubiA2 (AArcCO_0656).
2. Dihydroisopentenyldehydrorhodopin <=> Isopentenyldehydrorhodopin. Dihydroisopentenyldehydrorhodopin + Acceptor <=> Isopentenyldehydrorhodopin + Reduced acceptor (R12708, EC 1.3.99.37). Catalysed by 1-hydroxy-2-isopentenylcarotenoid 3,4-desaturase: AArcCO_0655, AArcCO_1237.
3. Isopentenyldehydrorhodopin <=> Dihydrobisanhydrobacterioruberin. Dimethylallyl diphosphate + Isopentenyldehydrorhodopin + H2O <=> Dihydrobisanhydrobacterioruberin + Diphosphate (R12286, EC 2.5.1.150). Catalysed by lycopene elongase/hydratase (dihydrobisanhydrobacterioruberin-forming): ubiA2.
4. Dihydrobisanhydrobacterioruberin <=> Bisanhydrobacterioruberin. Dihydrobisanhydrobacterioruberin + Acceptor <=> Bisanhydrobacterioruberin + Reduced acceptor (R12709, EC 1.3.99.37). Catalysed by 1-hydroxy-2-isopentenylcarotenoid 3,4-desaturase: AArcCO_0655, AArcCO_1237.
5. Bisanhydrobacterioruberin <=> Monoanhydrobacterioruberin. Monoanhydrobacterioruberin <=> Bisanhydrobacterioruberin + H2O (R12712, EC 4.2.1.161). Catalysed by bisanhydrobacterioruberin hydratase: AArcCO_0657.
6. Monoanhydrobacterioruberin <=> Bacterioruberin. Bacterioruberin <=> Monoanhydrobacterioruberin + H2O (R12711, EC 4.2.1.161). Catalysed by bisanhydrobacterioruberin hydratase: AArcCO_0657.

Reaction sequence 12
1. UMP <=> UDP. ATP + UMP <=> ADP + UDP (R00158, EC 2.7.4.22). Catalysed by uridylate kinase: pyrH (AArcCO_2935).
2. UDP <=> UTP. ATP + UDP <=> ADP + UTP (R00156, EC 2.7.4.6). Catalysed by nucleoside-diphosphate kinase: ndk (AArcCO_0933).
3. UTP <=> CTP. ATP + UTP + Ammonia <=> ADP + Orthophosphate + CTP (R00571, EC 6.3.4.2). Catalysed by CTP synthase: pyrG (AArcCO_0050). Alternatively: ATP + UTP + L-Glutamine + H2O <=> ADP + Orthophosphate + CTP + L-Glutamate (R00573, EC 6.3.4.2). Catalysed by CTP synthase: pyrG.
4. CTP <=> CDP. ATP + CDP <=> ADP + CTP (R00570, EC 2.7.4.6). Catalysed by nucleoside-diphosphate kinase: ndk.

Reaction sequence 13
1. L-Glutamate <=> LysW-L-glutamate. L-Glutamate + alpha-Aminoadipate carrier protein LysW + ATP <=> LysW-L-glutamate + ADP + Orthophosphate (R10929, EC 6.3.2.60). Catalysed by glutamate---[amino group carrier protein] ligase: rimK (AArcCO_0045).
2. LysW-L-glutamate <=> LysW-L-glutamyl 5-phosphate. LysW-L-glutamate + ATP <=> LysW-L-glutamyl 5-phosphate + ADP (R10930, EC 2.7.2.19). Catalysed by [amino group carrier protein]-L-2-aminoadipate/L-glutamate 6-kinase: argB (AArcCO_0043).
3. LysW-L-glutamyl 5-phosphate <=> LysW-L-glutamate 5-semialdehyde. LysW-L-glutamyl 5-phosphate + NADPH + H+ <=> LysW-L-glutamate 5-semialdehyde + NADP+ + Orthophosphate (R10931, EC 1.2.1.106). Catalysed by [amino group carrier protein]-6-phospho-L-2-aminoadipate/5-phospho-L-glutamate reductase: argC (AArcCO_0044).
4. LysW-L-glutamate 5-semialdehyde <=> LysW-L-ornithine. LysW-L-glutamate 5-semialdehyde + L-Glutamate <=> LysW-L-ornithine + 2-Oxoglutarate (R10932, EC 2.6.1.-). Catalysed by [amino-group carrier protein]-gamma-(L-lysyl/L-ornithyl)-L-glutamate aminotransferase: argD (AArcCO_0042).
5. LysW-L-ornithine <=> L-Ornithine. LysW-L-ornithine + H2O <=> L-Ornithine + alpha-Aminoadipate carrier protein LysW (R10933, EC 3.5.1.132). Catalysed by [amino group carrier protein]-lysine/ornithine hydrolase: argE (AArcCO_0041).

Reaction sequence 14
1. IMP <=> N6-(1,2-Dicarboxyethyl)-AMP. GTP + IMP + L-Aspartate <=> GDP + Orthophosphate + N6-(1,2-Dicarboxyethyl)-AMP (R01135, EC 6.3.4.4). Catalysed by adenylosuccinate synthase: purA (AArcCO_1794).
2. N6-(1,2-Dicarboxyethyl)-AMP <=> AMP. N6-(1,2-Dicarboxyethyl)-AMP <=> Fumarate + AMP (R01083, EC 4.3.2.2). Catalysed by adenylosuccinate lyase: purB.
3. AMP <=> ADP. ATP + AMP <=> 2 ADP (R00127, EC 2.7.4.3). Catalysed by adenylate kinase: adk (AArcCO_1742), adkA (AArcCO_2217); adenylate kinase: fap7 (AArcCO_2311).
4. ADP <=> ATP. ATP + NDP <=> ADP + Nucleoside triphosphate (R00331, EC 2.7.4.6). Catalysed by nucleoside-diphosphate kinase: ndk.

Reaction sequence 15
1. Tetrahydrofolate <=> 5,10-Methylenetetrahydrofolate. 5,10-Methylenetetrahydrofolate + Glycine + H2O <=> Tetrahydrofolate + L-Serine (R00945, EC 2.1.2.1). Catalysed by glycine hydroxymethyltransferase: glyA (AArcCO_0928).
2. 5,10-Methylenetetrahydrofolate <=> 5,10-Methenyltetrahydrofolate. 5,10-Methylenetetrahydrofolate + NADP+ <=> 5,10-Methenyltetrahydrofolate + NADPH (R01220, EC 1.5.1.5). Catalysed by methylenetetrahydrofolate dehydrogenase (NADP+) / methenyltetrahydrofolate cyclohydrolase: folD (AArcCO_2268).
3. 5,10-Methenyltetrahydrofolate <=> 10-Formyltetrahydrofolate. 5,10-Methenyltetrahydrofolate + H2O <=> 10-Formyltetrahydrofolate + H+ (R01655, EC 3.5.4.9). Catalysed by methylenetetrahydrofolate dehydrogenase (NADP+) / methenyltetrahydrofolate cyclohydrolase: folD.
4. 10-Formyltetrahydrofolate <=> Tetrahydrofolate. Tetrahydrofolate + Formate + ATP <=> ADP + Orthophosphate + 10-Formyltetrahydrofolate (R00943, EC 6.3.4.3). Catalysed by formate--tetrahydrofolate ligase: mis1 (AArcCO_2266).

Reaction sequence 16
1. Pyruvate <=> (R)-2-Methylmalate. Acetyl-CoA + Pyruvate + H2O <=> (R)-2-Methylmalate + CoA (R07399, EC 2.3.3.21). Catalysed by (R)-citramalate synthase: leuA2 (AArcCO_1958).
2. (R)-2-Methylmalate <=> 2-Methylmaleate. (R)-2-Methylmalate <=> 2-Methylmaleate + H2O (R03896, EC 4.2.1.35). Catalysed by 3-isopropylmalate/(R)-2-methylmalate dehydratase large subunit: leuC (AArcCO_1094); 3-isopropylmalate/(R)-2-methylmalate dehydratase small subunit: leuD (AArcCO_1095).
3. 2-Methylmaleate <=> D-erythro-3-Methylmalate. 2-Methylmaleate + H2O <=> D-erythro-3-Methylmalate (R03898, EC 4.2.1.35). Catalysed by 3-isopropylmalate/(R)-2-methylmalate dehydratase large subunit: leuC; 3-isopropylmalate/(R)-2-methylmalate dehydratase small subunit: leuD.
4. D-erythro-3-Methylmalate <=> 2-Oxobutanoate. 2-Oxobutanoate + CO2 + NADH + H+ <=> D-erythro-3-Methylmalate + NAD+ (R00994, EC 1.1.1.85). Catalysed by 3-isopropylmalate dehydrogenase: leuB (AArcCO_1096).

Reaction sequence 17
1. Glycine + Lipoylprotein <=> [Protein]-S8-aminomethyldihydrolipoyllysine + CO2 (R03425, EC 1.4.4.2). Catalysed by glycine cleavage system P protein (glycine dehydrogenase) subunit 1: gcvP2 (AArcCO_1497); glycine cleavage system P protein (glycine dehydrogenase) subunit 2: gcvP (AArcCO_1496).
2. [Protein]-S8-aminomethyldihydrolipoyllysine + Tetrahydrofolate <=> Dihydrolipoylprotein + 5,10-Methylenetetrahydrofolate + Ammonia (R04125, EC 2.1.2.10). Catalysed by glycine cleavage system T protein (aminomethyltransferase): gcvT3 (AArcCO_1499), gcvT4 (AArcCO_1530).
3. Dihydrolipoylprotein <=> Lipoylprotein. Dihydrolipoylprotein + NAD+ <=> Lipoylprotein + NADH + H+ (R03815, EC 1.8.1.4). Catalysed by dihydrolipoyl dehydrogenase: lpd2.
4. From the substrate of step 2: Glycine + Tetrahydrofolate <=> Ammonia + 5,10-Methylenetetrahydrofolate. Glycine + Tetrahydrofolate + NAD+ <=> 5,10-Methylenetetrahydrofolate + Ammonia + CO2 + NADH + H+ (R01221, EC 1.4.1.27). Catalysed by glycine cleavage system P protein (glycine dehydrogenase) subunit 1: gcvP2; glycine cleavage system P protein (glycine dehydrogenase) subunit 2: gcvP; dihydrolipoyl dehydrogenase: lpd2; glycine cleavage system T protein (aminomethyltransferase): gcvT3, gcvT4; glycine cleavage system H protein: gcvH (AArcCO_1498).

Reaction sequence 18
1. 3-Methyl-2-oxobutanoic acid + Acetyl-CoA <=> alpha-Isopropylmalate. alpha-Isopropylmalate + CoA <=> Acetyl-CoA + 3-Methyl-2-oxobutanoic acid + H2O (R01213, EC 2.3.3.13). Catalysed by 2-isopropylmalate synthase: leuA (AArcCO_1089).
2. alpha-Isopropylmalate => (2R,3S)-3-Isopropylmalate. alpha-Isopropylmalate <=> 2-Isopropylmaleate + H2O (R03968, EC 4.2.1.33). Catalysed by 3-isopropylmalate/(R)-2-methylmalate dehydratase large subunit: leuC; 3-isopropylmalate/(R)-2-methylmalate dehydratase small subunit: leuD. Then: (2R,3S)-3-Isopropylmalate <=> 2-Isopropylmaleate + H2O (R04001, EC 4.2.1.33). Catalysed by 3-isopropylmalate/(R)-2-methylmalate dehydratase large subunit: leuC; 3-isopropylmalate/(R)-2-methylmalate dehydratase small subunit: leuD.
3. (2R,3S)-3-Isopropylmalate <=> 4-Methyl-2-oxopentanoate. (2R,3S)-3-Isopropylmalate + NAD+ <=> (2S)-2-Isopropyl-3-oxosuccinate + NADH + H+ (R04426, EC 1.1.1.85). Catalysed by 3-isopropylmalate dehydrogenase: leuB. Then: 4-Methyl-2-oxopentanoate + CO2 <=> (2S)-2-Isopropyl-3-oxosuccinate (R01652). Non-enzymatic.

Reaction sequence 19
1. D-Fructose 6-phosphate <=> D-Glucosamine 6-phosphate. L-Glutamine + D-Fructose 6-phosphate <=> L-Glutamate + D-Glucosamine 6-phosphate (R00768, EC 2.6.1.16). Catalysed by glutamine---fructose-6-phosphate transaminase (isomerizing): glmS (AArcCO_0410).
2. D-Glucosamine 6-phosphate <=> alpha-D-Glucosamine 1-phosphate. alpha-D-Glucosamine 1-phosphate <=> D-Glucosamine 6-phosphate (R02060, EC 5.4.2.10). Catalysed by phosphoglucosamine mutase: manB2 (AArcCO_0413).
3. alpha-D-Glucosamine 1-phosphate <=> N-Acetyl-alpha-D-glucosamine 1-phosphate. Acetyl-CoA + alpha-D-Glucosamine 1-phosphate <=> CoA + N-Acetyl-alpha-D-glucosamine 1-phosphate (R05332, EC 2.3.1.157). Catalysed by UDP-N-acetylglucosamine diphosphorylase / glucose-1-phosphate thymidylyltransferase / UDP-N-acetylgalactosamine diphosphorylase / glucosamine-1-phosphate N-acetyltransferase / galactosamine-1-phosphate N-acetyltransferase: gcd1-2 (AArcCO_1934).
4. N-Acetyl-alpha-D-glucosamine 1-phosphate <=> UDP-N-acetyl-alpha-D-glucosamine. UTP + N-Acetyl-alpha-D-glucosamine 1-phosphate <=> Diphosphate + UDP-N-acetyl-alpha-D-glucosamine (R00416, EC 2.7.7.23). Catalysed by UDP-N-acetylglucosamine diphosphorylase / glucose-1-phosphate thymidylyltransferase / UDP-N-acetylgalactosamine diphosphorylase / glucosamine-1-phosphate N-acetyltransferase / galactosamine-1-phosphate N-acetyltransferase: gcd1-2.

Reaction sequence 20
1. Dimethylallyl diphosphate + Isopentenyl diphosphate <=> Geranyl diphosphate. Dimethylallyl diphosphate + Isopentenyl diphosphate <=> Diphosphate + Geranyl diphosphate (R01658, EC 2.5.1.1). Catalysed by geranylgeranyl diphosphate synthase, type I: ispA (AArcCO_1059), ispA3 (AArcCO_2634).
2. Geranyl diphosphate + Isopentenyl diphosphate <=> trans,trans-Farnesyl diphosphate. Geranyl diphosphate + Isopentenyl diphosphate <=> Diphosphate + trans,trans-Farnesyl diphosphate (R02003, EC 2.5.1.10). Catalysed by geranylgeranyl diphosphate synthase, type I: ispA, ispA3.
3. trans,trans-Farnesyl diphosphate + Isopentenyl diphosphate <=> Geranylgeranyl diphosphate. trans,trans-Farnesyl diphosphate + Isopentenyl diphosphate <=> Diphosphate + Geranylgeranyl diphosphate (R02061, EC 2.5.1.29). Catalysed by geranylgeranyl diphosphate synthase, type I: ispA, ispA3.

The pathway described above: Metabolic pathways - Halalkaliarchaeum sp. AArc-CO
KEGG pathway haaa01100
Class: Pathway map
